ER (cumbof/muODE): pyrimidine deoxyribonucleotides de novo biosynthesis III
Organism: an organism or community that the file does not name
29 reactions and 8 genes.

- H2O + ATP → Phosphate + H+ + ADP in the cytosol. ATP phosphohydrolase (protein-secreting) (EC 7.1.2.2), encoded by CP001107_1_109 or CP001107_1_2571 or CP001107_1_1923 or CP001107_1_2027 or CP001107_1_2188. KEGG R00086; MetaNetX MNXR96131.
- H2O + NAD → 2 H+ + AMP + Nicotinamide ribonucleotide in the cytosol. NAD+ phosphohydrolase (EC 3.6.1.23, 3.6.1.9), encoded by CP001107_1_2920. KEGG R00103; MetaNetX MNXR101861.
- ATP + 2'-Deoxy-5-hydroxymethylcytidine-5'-diphosphate ⇌ ADP + 2'-Deoxy-5-hydroxymethylcytidine-5'-triphosphate in the cytosol. ATP:2'-deoxy-5-hydroxymethylcytidine-5'-diphosphate phosphotransferase (EC 2.7.4.6), encoded by CP001107_1_380. KEGG R00139; MetaNetX MNXR106405.
- ATP + UDP ⇌ ADP + UTP in the cytosol. ATP:UDP phosphotransferase (EC 2.7.4.6), encoded by CP001107_1_380. KEGG R00156; MetaNetX MNXR101935.
- H2O + UTP → PPi + 2 H+ + UMP in the cytosol. Uridine triphosphate pyrophosphohydrolase (EC 3.6.1.23, 3.6.1.9), encoded by CP001107_1_2920. KEGG R00662; MetaNetX MNXR102055.
- H2O + FAD → 2 H+ + AMP + FMN in the cytosol. FAD nucleotidohydrolase (EC 3.6.1.23, 3.6.1.9), encoded by CP001107_1_2920. KEGG R00160; MetaNetX MNXR99209.
- H2O + UDP-glucose → 2 H+ + UMP + Glucose-1-phosphate in the cytosol. UDP-glucose glucophosphohydrolase (EC 3.6.1.23, 3.6.1.9), encoded by CP001107_1_2920. MetaNetX MNXR105070.
- ATP + GDP ⇌ ADP + GTP in the cytosol. ATP:GDP phosphotransferase (EC 2.7.4.6), encoded by CP001107_1_380. KEGG R00330; MetaNetX MNXR96119.
- ATP + NDP ⇌ ADP + NTP in the cytosol. ATP:nucleoside-diphosphate phosphotransferase (EC 2.7.4.6), encoded by CP001107_1_380. KEGG R00331; MetaNetX MNXR106478.
- H2O + GTP → PPi + 2 H+ + GMP in the cytosol. GTP diphosphohydrolase (diphosphate-forming) (EC 3.6.1.23, 3.6.1.9), encoded by CP001107_1_2920. KEGG R00426; MetaNetX MNXR102052.
- H2O + 3-phosphoadenylylsulfate → 2 H+ + Adenosine 3-5-bisphosphate + Sulfate in the cytosol. 3'-phosphoadenylyl-sulfate sulfohydrolase (EC 3.6.1.23, 3.6.1.9), encoded by CP001107_1_2920. KEGG R00507; MetaNetX MNXR102378.
- ATP + CDP ⇌ ADP + CTP in the cytosol. ATP:CDP phosphotransferase (EC 2.7.4.6), encoded by CP001107_1_380. KEGG R00570; MetaNetX MNXR101936.
- ATP + IDP ⇌ ADP + ITP in the cytosol. ATP:IDP phosphotransferase (EC 2.7.4.6), encoded by CP001107_1_380. KEGG R00722; MetaNetX MNXR101941.
- H2O + ITP → PPi + 2 H+ + IMP in the cytosol. Inosine 5'-triphosphate pyrophosphohydrolase (EC 3.6.1.23, 3.6.1.9), encoded by CP001107_1_2920. KEGG R00720; MetaNetX MNXR102056.
- ATP + dADP ⇌ ADP + dATP in the cytosol. ATP:dADP phosphotransferase (EC 2.7.4.6), encoded by CP001107_1_380. KEGG R01137; MetaNetX MNXR101940.
- ATP + dGDP ⇌ ADP + dGTP in the cytosol. ATP:dGDP phosphotransferase (EC 2.7.4.6), encoded by CP001107_1_380. KEGG R01857; MetaNetX MNXR96118.
- H2O + dGTP → PPi + 2 H+ + dGMP in the cytosol. 2'-Deoxyguanosine 5'-triphosphate diphosphohydrolase (EC 3.6.1.23, 3.6.1.9), encoded by CP001107_1_2920. KEGG R01855; MetaNetX MNXR102049.
- ATP + dTDP ⇌ ADP + TTP in the cytosol. ATP:dTDP phosphotransferase (EC 2.7.4.6), encoded by CP001107_1_380. KEGG R02093; MetaNetX MNXR101937.
- ATP + dCDP ⇌ ADP + dCTP in the cytosol. ATP:dCDP phosphotransferase (EC 2.7.4.6), encoded by CP001107_1_380. KEGG R02326; MetaNetX MNXR101939.
- ATP + dUDP ⇌ ADP + dUTP in the cytosol. ATP:dUDP phosphotransferase (EC 2.7.4.6), encoded by CP001107_1_380. KEGG R02331; MetaNetX MNXR101938.
- H2O + dUTP → PPi + 2 H+ + dUMP in the cytosol. dUTP nucleotidohydrolase (EC 3.6.1.23, 3.6.1.9), encoded by CP001107_1_2920. KEGG R02100; MetaNetX MNXR97822.
- H2O + XTP → PPi + 2 H+ + XMP in the cytosol. XTP pyrophosphohydrolase (EC 3.6.1.23, 3.6.1.9), encoded by CP001107_1_2920. KEGG R02720; MetaNetX MNXR102051.
- H2O + Deamido-NAD → 2 H+ + AMP + Nicotinate ribonucleotide in the cytosol. Deamino-NAD+ nucleotidohydrolase (EC 3.6.1.23, 3.6.1.9), encoded by CP001107_1_2920. KEGG R03004; MetaNetX MNXR97624.
- H2O + Dephospho-CoA → 2 H+ + AMP + Phosphopantetheine in the cytosol. Dephospho-CoA nucleotidohydrolase (EC 3.6.1.23, 3.6.1.9), encoded by CP001107_1_2920. KEGG R03036; MetaNetX MNXR97763.
- ATP + dIDP ⇌ ADP + dITP in the cytosol. ATP:dIDP phosphotransferase (EC 2.7.4.6), encoded by CP001107_1_380. KEGG R03530; MetaNetX MNXR101934.
- H2O + dITP → PPi + 2 H+ + dIMP in the cytosol. 2'-Deoxyinosine-5'-triphosphate pyrophosphohydrolase (EC 3.6.1.23, 3.6.1.9), encoded by CP001107_1_2920. KEGG R03531; MetaNetX MNXR102050.
- H2O + Dinucleotide → 2 Mononucleotide in the cytosol. Dinucleotide nucleotidohydrolase (EC 3.6.1.23, 3.6.1.9), encoded by CP001107_1_2920. KEGG R00056; MetaNetX MNXR106363.
- ATP + Deoxynucleoside phosphate ⇌ ADP + Deoxynucleoside diphosphate in the cytosol. ATP:deoxynucleoside-phosphate phosphotransferase (EC 2.7.4.25, 2.7.4.14, 2.7.4.13), encoded by CP001107_1_1421.
- H2O + 6-Thioinosine-5'-triphosphate → PPi + H+ + 6-Thioinosine 5'-monophosphate in the cytosol. inosine triphosphate pyrophosphatase (EC 3.6.1.23, 3.6.1.9), encoded by CP001107_1_2920. KEGG R08243; MetaNetX MNXR111800.